# Cardiolipin Biosynthesis CL(10:0/12:0/18:2(9Z,11Z)/22:0) (SMP0176608, PW178300)

Organism: Homo sapiens
Category: Metabolic

## Summary
Cardiolipin (CL) is an important component of the inner mitochondrial membrane where it constitutes about 20% of the total lipid composition. It is essential for the optimal function of numerous enzymes that are involved in mitochondrial energy metabolism (Wikipedia). Cardiolipin biosynthesis occurs mainly in the mitochondria, but there also exists an alternative synthesis route for CDP-diacylglycerol that takes place in the endoplasmic reticulum. This second route may supplement this pathway. All membrane-localized enzymes are coloured dark green in the image. First, dihydroxyacetone phosphate (or glycerone phosphate) from glycolysis is used by the cytosolic enzyme glycerol-3-phosphate dehydrogenase [NAD(+)] to synthesize sn-glycerol 3-phosphate. Second, the mitochondrial outer membrane enzyme glycerol-3-phosphate acyltransferase esterifies an acyl-group to the sn-1 position of sn-glycerol 3-phosphate to form 1-acyl-sn-glycerol 3-phosphate (lysophosphatidic acid or LPA). Third, the enzyme 1-acyl-sn-glycerol-3-phosphate acyltransferase converts LPA into phosphatidic acid (PA or 1,2-diacyl-sn-glycerol 3-phosphate) by esterifying an acyl-group to the sn-2 position of the glycerol backbone. PA is then transferred to the inner mitochondrial membrane to continue cardiolipin synthesis. Fourth, magnesium-dependent phosphatidate cytidylyltransferase catalyzes the conversion of PA into CDP-diacylglycerol. Fifth, CDP-diacylglycerol--glycerol-3-phosphate 3-phosphatidyltransferase synthesizes phosphatidylglycerophosphate (PGP). Sixth, phosphatidylglycerophosphatase and protein-tyrosine phosphatase dephosphorylates PGP to form phosphatidylglycerol (PG). Last, cardiolipin synthase catalyzes the synthesis of cardiolipin by transferring a phosphatidyl group from a second CDP-diacylglycerol to PG. It requires a divalent metal cation cofactor.

## References
PMID 16678169, PMID 21173190, PMID 22409430, PMID 16460752, PMID 24549054, PMID 7772607, PMID 14702039, PMID 17974005